28025.291 (emmamglass/ProbioticsAndWomensHealth): Nicotinate and nicotinamide metabolism
Organism: Bifidobacterium animalis
10 reactions and 14 genes.
The model file names no subsystems; reactions are grouped by the subsystem or pathway that their identifiers have in BiGG, VMH, KEGG or MetaCyc, so a group may be only a fragment of its pathway.
The model names genes by KEGG entries, such as bla:BLA_1417. These are probably homologs, not this organism's own genes.

1. Nad(P)(+) Transhydrogenase (B-Specific), EC 1.6.1.1, 1.6.1.2, 1.6.1.3
   NAD + NADPH <=> NADH + NADP  (cytosol)
   Genes: bla:BLA_1417 or bbb:BIF_00111 or bla:BLA_1416

2. Nad(+) Synthase (Glutamine-Hydrolysing), EC 6.3.5.1
   Deamido-NAD + H2O + ATP + L-Glutamine => NAD + PPi + AMP + L-Glutamate + 2 H+  (cytosol)
   Genes: bni:BANAN_07610 or bla:BLA_0965 or bla:BLA_0699

3. Deamino-NAD+ nucleotidohydrolase, EC 3.6.1.22, 3.6.1.9
   H2O + Deamido-NAD <=> AMP + 2 H+ + Nicotinate ribonucleotide  (cytosol)
   Genes: bla:BLA_0571

4. Nicotinate Phosphoribosyltransferase, EC 2.4.2.11
   Nicotinate ribonucleotide + PPi <=> Niacin + PRPP  (cytosol)
   Genes: banm:EN10_01445 or aaxa:NCTC10138_01451

5. Nicotinamide-D-ribonucleotide amidohydrolase, EC 3.5.1.42
   Nicotinamide ribonucleotide + H2O <=> NH3 + Nicotinate ribonucleotide  (cytosol)
   Genes: blc:Balac_1117

6. Nicotinate D-ribonucleotide phosphohydrolase, EC 3.1.3.5
   H2O + Nicotinate ribonucleotide => Nicotinate D-ribonucleoside + Phosphate  (cytosol)
   Genes: bla:BLA_0440

7. NAD diphosphatase, EC 3.6.1.22, 3.6.1.9
   H2O + NAD => AMP + 2 H+ + Nicotinamide ribonucleotide  (cytosol)
   Genes: bla:BLA_0571

8. Nicotinamide ribonucleotide phosphohydrolase, EC 3.1.3.5
   H2O + Nicotinamide ribonucleotide <=> Phosphate + N-Ribosylnicotinamide  (cytosol)
   Genes: bla:BLA_0440

9. N-ribosylnicotinamide ribohydrolase, EC 3.2.2.-, 3.2.2.1
   N-Ribosylnicotinamide + H2O => Nicotinamide + beta-D-Ribofuranose + H+  (cytosol)
   Genes: blc:Balac_1244 or bla:BLA_0639 or bla:BLA_0696

10. Nicotinamide D-Ribonucleotide Phosphoribohydrolase, EC 3.2.2.14
   H2O + Nicotinamide ribonucleotide <=> H+ + Nicotinamide + alpha-D-Ribose 5-phosphate  (cytosol)